iZM4_478 (AaroncrowAries/eciZM547): Pentose phosphate pathway
Organism: Zymomonas mobilis subsp. mobilis ZM4 = ATCC 31821
8 reactions and 7 genes.
The model file names no subsystems; reactions are grouped by the subsystem or pathway that their identifiers have in BiGG, VMH, KEGG or MetaCyc, so a group may be only a fragment of its pathway.

1. glucose 6-phosphate dehydrogenase, EC 1.1.1.49
   D-Glucose 6-phosphate + NADP+ ⇌ 6-phospho-D-glucono-1,5-lactone + H+ + NADPH  (cytoplasm)
   Genes: ZMO0367

2. 6-phosphogluconolactonase, EC 3.1.1.31
   6-phospho-D-glucono-1,5-lactone + H2O → 6-Phospho-D-gluconate + H+  (cytoplasm)
   Genes: ZMO1478

3. 6-phosphogluconate dehydratase, EC 4.2.1.12
   6-Phospho-D-gluconate → 2-Dehydro-3-deoxy-D-gluconate 6-phosphate + H2O  (cytoplasm)
   Genes: ZMO0368

4. 2-dehydro-3-deoxy-phosphogluconate aldolase, EC 4.1.2.14
   2-Dehydro-3-deoxy-D-gluconate 6-phosphate → Glyceraldehyde 3-phosphate + Pyruvate  (cytoplasm)
   Genes: ZMO0997

5. transketolase, EC 2.2.1.1
   alpha-D-Ribose 5-phosphate + D-Xylulose 5-phosphate ⇌ Glyceraldehyde 3-phosphate + Sedoheptulose 7-phosphate  (cytoplasm)
   Genes: ZMO0176

6. transketolase, EC 2.2.1.1
   D-Erythrose 4-phosphate + D-Xylulose 5-phosphate ⇌ D-Fructose 6-phosphate + Glyceraldehyde 3-phosphate  (cytoplasm)
   Genes: ZMO0176

7. ribose-5-phosphate isomerase, EC 5.3.1.6
   alpha-D-Ribose 5-phosphate ⇌ D-Ribulose 5-phosphate  (cytoplasm)
   Genes: ZMO1200

8. ribulose 5-phosphate 3-epimerase, EC 5.1.3.1
   D-Ribulose 5-phosphate ⇌ D-Xylulose 5-phosphate  (cytoplasm)
   Genes: ZMO0018

Genes: ZMO0997, ZMO0368, ZMO0367, ZMO1478, ZMO0018, ZMO1200, ZMO0176